test (samseaver/omic_amn_mm): genome-scale metabolic model of Arabidopsis thaliana
File athaliana_plastidial_thylakoid_052324_duplicated.xml in the GitHub repository samseaver/omic_amn_mm.
kbase_model_type: GenomeScale
kbase_source_id: PlantSEED_v2
kbase_compartment_data_c0: {'compartmentIndex': 0, 'pH': 7.0, 'potential': 0.0}
kbase_compartment_data_d0: {'compartmentIndex': 0, 'pH': 7.0, 'potential': 0.0}
kbase_compartment_data_e0: {'compartmentIndex': 0, 'pH': 7.0, 'potential': 0.0}
kbase_compartment_data_y0: {'compartmentIndex': 0, 'pH': 7.0, 'potential': 0.0}

The model has 671 reactions, 447 metabolites and 411 genes. Metabolites by compartment: stroma 404, cytosol 42, thylakoid 1.
The model file names no subsystems; reactions are grouped by the subsystem or pathway that their identifiers have in BiGG, VMH, KEGG or MetaCyc, so a group may be only a fragment of its pathway.

Subsystems (reactions, genes):
- Transport: 64, 2
- Fatty acid biosynthesis: 42, 15
- Purine metabolism: 33, 25
- Glycolysis / Gluconeogenesis: 32, 27
- Phenylalanine, tyrosine and tryptophan biosynthesis: 25, 38
- Glycine, serine and threonine metabolism: 24, 22
- superpathway of fatty acid biosynthesis II (plant): 24, 7
- Pyrimidine metabolism: 22, 7
- Arginine and proline metabolism: 20, 12
- Pentose phosphate pathway: 18, 16
- Glucosinolate biosynthesis: 18, 5
- Terpenoid backbone biosynthesis: 15, 13
- Histidine metabolism: 15, 8
- Reactions with no subsystem: 15, 27
- Riboflavin metabolism: 14, 11
- Ubiquinone and other terpenoid-quinone biosynthesis: 14, 14
- Alanine, aspartate and glutamate metabolism: 13, 14
- Valine, leucine and isoleucine biosynthesis: 12, 15
- fatty acid elongation -- saturated: 12, 3
- Exchange and demand reactions: 12, 0
- Vitamin B6 metabolism: 10, 3
- Citrate cycle (TCA cycle): 10, 10
- taxol biosynthesis: 10, 0
- aliphatic glucosinolate biosynthesis, side chain elongation cycle: 10, 1
- Lysine biosynthesis: 9, 8
- Thiamine metabolism: 9, 3
- One carbon pool by folate: 8, 7
- Cysteine and methionine metabolism: 7, 3
- Carbon fixation in photosynthetic organisms: 6, 11
- Nicotinate and nicotinamide metabolism: 6, 3
- Pyruvate metabolism: 6, 3
- Diterpenoid biosynthesis: 6, 0
- phytyl diphosphate biosynthesis: 6, 1
- cis-vaccenate biosynthesis: 6, 5
- Valine, leucine and isoleucine degradation: 6, 2
- chlorophyll a biosynthesis II: 6, 1
- Folate biosynthesis: 5, 3
- Starch and sucrose metabolism: 5, 10
- oleate biosynthesis I (plants): 5, 6
- superpathway of branched chain amino acid biosynthesis: 5, 2
- Pentose and glucuronate interconversions: 4, 6
- C4 photosynthetic carbon assimilation cycle, NADP-ME type: 4, 0
- Glutathione metabolism: 3, 2
- Glyoxylate and dicarboxylate metabolism: 3, 9
- Phenylalanine metabolism: 3, 7
- long-chain fatty acid activation: 3, 1
- indole-3-acetate biosynthesis II: 3, 1
- oxygenic photosynthesis: 3, 30
- phylloquinol biosynthesis: 3, 2
- (aminomethyl)phosphonate degradation: 2, 1
- Nitrogen metabolism: 2, 2
- pyruvate fermentation to acetate and lactate I: 2, 15
- Glycerophospholipid metabolism: 2, 2
- L-valine degradation I: 2, 1
- L-leucine degradation I: 2, 1
- Cyanoamino acid metabolism: 2, 0
- Sulfur metabolism: 2, 2
- heterolactic fermentation: 2, 1
- Fructose and mannose metabolism: 2, 1
- L-isoleucine degradation I: 2, 1
- superpathway of ammonia assimilation (plants): 2, 2
- NADH repair: 2, 1
- NADPH repair (prokaryotes): 2, 1
- molybdenum cofactor biosynthesis: 2, 1
- methylerythritol phosphate pathway II: 2, 1
- thiazole biosynthesis III (eukaryotes): 2, 1
- assimilatory sulfate reduction II: 2, 1
- thioredoxin pathway: 2, 1
- ribose phosphorylation: 2, 1
- sucrose degradation II (sucrose synthase): 2, 1
- dhurrin degradation: 2, 0
- L-lysine biosynthesis I: 1, 2
- ophiobolin F biosynthesis: 1, 3
- Monoterpenoid biosynthesis: 1, 1
- ATP biosynthesis: 1, 6
- octane oxidation: 1, 1
- fatty acid salvage: 1, 1
- monoterpene biosynthesis: 1, 1
- L-methionine biosynthesis II (plants): 1, 1
- L-methionine biosynthesis I: 1, 1
- plastoquinol-9 biosynthesis I: 1, 1
- gamma-linolenate biosynthesis II (animals): 1, 1
- Sesquiterpenoid and triterpenoid biosynthesis: 1, 1
- nitrate reduction II (assimilatory): 1, 0

Biomass reaction Plant Plastide: 0.13 L-Glutamate [stroma] + 0.15 Glycine [stroma] + 0.161 L-Alanine [stroma] + 0.096 L-Lysine [stroma] + 0.098 L-Aspartate [stroma] + 0.11 L-Arginine [stroma] + 0.071 L-Glutamine [stroma] + 0.1 L-Serine [stroma] + 0.049 L-Methionine [stroma] + 0.024 L-Tryptophan [stroma] + 0.074 L-Phenylalanine [stroma] + 0.049 L-Tyrosine [stroma] + 0.029 L-Cysteine [stroma] + 0.172 L-Leucine [stroma] + 0.038 L-Histidine [stroma] + 0.096 L-Proline [stroma] + 0.127 L-Valine [stroma] + 0.096 L-Threonine [stroma] + 0.083 L-Isoleucine [stroma] + 0.056 L-Asparagine [stroma] + 0.109 IMP [stroma] + 0.109 UMP [cytosol] + 1.59 ALPHA-D-GLUCOSE [stroma] + 0.13 Glycerol-3-phosphate [stroma] + 0.55 4-Coumarate [cytosol] + 0.329 Palmitate [stroma] + 0.015 Oleate [stroma] + 0.011 ocdca [stroma] + 0.0757 Oxaloacetate [stroma] + 0.037 L-Malate [stroma] + 0.013 Citrate [cytosol] + 0.086 cis-Aconitate [stroma] + 0.039 L-Lactate [cytosol] + 0.2271 6-O-phosphonato-beta-D-fructofuranose [stroma] + 0.039 UDP-xylose [stroma] => 0.039 UDP [stroma]